Histidine metabolism in Lacticaseibacillus rhamnosus
Subsystem of Lactobacillus rhamnosus strain Lrh42 (Tjmoutinho/Lactobacillus), a genome-scale metabolic model of Lacticaseibacillus rhamnosus. It holds 15 reactions and 15 genes.
The model file names no subsystems; reactions are grouped by the subsystem or pathway that their identifiers have in BiGG, VMH, KEGG or MetaCyc, so a group may be only a fragment of its pathway.

reaction | equation | compartment | EC | gene rule | PMID
5-Amino-2-oxopentanoate:2-oxoglutarate aminotransferase | 2-Oxoglutarate + L-histidinol-phosphate <=> L-Glutamate + imidazole acetol-phosphate | cytosol | 2.6.1.9 | 47715_._172_._peg_._2666 or 47715_._172_._peg_._2774 | -
N-Formyl-L-glutamate amidohydrolase | H2O + N-Formyl-L-glutamate <=> L-Glutamate + Formate | cytosol | 3.5.1.68 | 47715_._172_._peg_._2591 | -
N-Formimino-L-glutamate formiminohydrolase | L-Glutamate + Formamide => H2O + N-Formimino-L-glutamate | cytosol | 3.5.3.8 | 47715_._172_._peg_._1179 | -
5-Formiminotetrahydrofolate:L-glutamate N-formiminotransferase | L-Glutamate + 5-Formiminotetrahydrofolate <=> Tetrahydrofolate + N-Formimino-L-glutamate | cytosol | 2.1.2.5 | 47715_._172_._peg_._1044 | -
N-Formyl-L-aspartate amidohydrolase | H2O + N-Formyl-L-aspartate <=> L-Aspartate + Formate | cytosol | 3.5.1.15, 3.5.1.8 | 47715_._172_._peg_._865 | -
1-(5-phospho-D-ribosyl)-ATP:diphosphate phospho-alpha-D-ribosyl-transferase | ATP + PRPP => PPi + H+ + Phosphoribosyl-ATP | cytosol | 2.4.2.17 | 47715_._172_._peg_._2668 | -
Phosphoribosyl-ATP pyrophosphohydrolase | H2O + Phosphoribosyl-ATP => PPi + 2 H+ + Phosphoribosyl-AMP | cytosol | 3.6.1.31 | (47715_._172_._peg_._2775 or 47715_._172_._peg_._2776) and 47715_._172_._peg_._2776 | -
1-(5-phospho-D-ribosyl)-AMP 1,6-hydrolase | H2O + Phosphoribosyl-AMP <=> phosphoribosylformiminoaicar-phosphate | cytosol | 3.5.4.19 | (47715_._172_._peg_._2775 or 47715_._172_._peg_._2776) and 47715_._172_._peg_._2776 | -
N-(5'-Phospho-D-ribosylformimino)-5-amino-1- (5''-phospho-D-ribosyl)-4-imidazolecarboxamide ketol-isomerase | H+ + phosphoribosylformiminoaicar-phosphate <=> phosphoribulosylformimino-AICAR-phosphate | cytosol | 5.3.1.16 | 47715_._172_._peg_._2778 | -
Imidazole-glycerol-3-phosphate synthase | L-Glutamine + phosphoribulosylformimino-AICAR-phosphate => L-Glutamate + 2 H+ + D-erythro-imidazol-glycerol-phosphate + AICAR | cytosol | 2.4.2.-, 4.1.3.-, 4.3.2.10 | 47715_._172_._peg_._2777 | -
D-erythro-1-(Imidazol-4-yl)glycerol 3-phosphate hydro-lyase | D-erythro-imidazol-glycerol-phosphate => H2O + imidazole acetol-phosphate | cytosol | 4.2.1.19 | 47715_._172_._peg_._2780 | -
L-Histidinol-phosphate phosphohydrolase | H2O + L-histidinol-phosphate => Phosphate + L-Histidinol | cytosol | 3.1.3.15 | 47715_._172_._peg_._1235 | -
L-Histidinol:NAD+ oxidoreductase | NAD + L-Histidinol <=> NADH + H+ + L-Histidinal | cytosol | 1.1.1.23 | 47715_._172_._peg_._2670 or 47715_._172_._peg_._2670 | -
L-Histidinal:NAD+ oxidoreductase | H2O + NAD + L-Histidinal => NADH + 2 H+ + L-Histidine | cytosol | 1.1.1.23 | 47715_._172_._peg_._2670 or 47715_._172_._peg_._2670 | -
beta-Alanyl-N(pai)-methyl-L-histidine hydrolase | H2O + Anserine <=> beta-Alanine + 1-Methylhistidine | cytosol | 3.4.13.20, 3.4.13.5 | 47715_._172_._peg_._2737 | -